Adenine ribonucleotide biosynthesis, IMP => ADP,ATP in an organism or community that the file does not name
Subsystem of kegg_model (ArnaudBelcour/kegg2bipartitegraph), a genome-scale metabolic model of an organism or community that the file does not name. It holds 5 reactions and 7 genes.

1. ATP:AMP phosphotransferase (R00127)
   ATP + AMP -> 2 ADP  (cytosol)
   Genes: K00939 or K18532 or K18533

2. IMP:L-aspartate ligase (GDP-forming) (R01135)
   GTP + IMP + L-Aspartate -> GDP + Orthophosphate + N6-(1,2-Dicarboxyethyl)-AMP  (cytosol)
   Genes: K01939

3. N6-(1,2-dicarboxyethyl)AMP AMP-lyase (fumarate-forming) (R01083)
   N6-(1,2-Dicarboxyethyl)-AMP -> Fumarate + AMP  (cytosol)
   Genes: K01756

4. ATP:nucleoside-diphosphate phosphotransferase (R00331)
   ATP + NDP -> ADP + Nucleoside triphosphate  (cytosol)
   Genes: K00940 or K18533

5. nucleoside-triphosphate:AMP phosphotransferase (R00333)
   Nucleoside triphosphate + AMP -> NDP + ADP  (cytosol)
   Genes: K00944